Ubiquinone and other terpenoid-quinone biosynthesis in Oscillibacter sp. CAG:155 (metagenomic species pangenome msp_0391)
Subsystem of Gut microbiome atlas model msp_0391, a genome-scale metabolic model of Oscillibacter sp. CAG:155 (metagenomic species pangenome msp_0391). It holds 4 reactions.
The model file names no subsystems; reactions are grouped by the subsystem or pathway that their identifiers have in BiGG, VMH, KEGG or MetaCyc, so a group may be only a fragment of its pathway.

reaction | equation | compartment | EC | gene rule | PMID
rxn00527: L-Tyrosine:2-oxoglutarate aminotransferase | 2-Oxoglutarate + L-Tyrosine <-> L-Glutamate + p-hydroxyphenylpyruvate | cytosol | 2.6.1.1, 2.6.1.1, 2.6.1.9, 2.6.1.5, 2.6.1.57, 2.6.1.9 | - | -
rxn03393: Octaprenyl-hydroxybenzoate decarboxylase | H+ + 3-Octaprenyl-4-hydroxybenzoate -> CO2 + 2-Octaprenylphenol | cytosol | 4.1.1.- | - | -
rxn11642 | CO2 + 2-Polyprenylphenol <-> H+ + 4-Hydroxy-3-polyprenylbenzoate | cytosol | 4.1.1.- | - | -
rxn11702: 2-succinyl-5-enolpyruvyl-6-hydroxy-3-cyclohexene-1-carboxylate | 2-Oxoglutarate + H+ + Isochorismate -> CO2 + 2-Succinyl-5-enolpyruvyl-6-hydroxy-3-cyclohexene-1-carboxylate | cytosol | 2.2.1.9 | - | -